AGORA2 Escherichia coli DEC5E: Starch and sucrose metabolism
Organism: Escherichia coli DEC5E
25 reactions and 29 genes.

reaction | equation | compartment | EC | gene rule | PMID
BGLA: 1,4-beta-D-Glucan glucohydrolase | cellobiose + H2O => 2 D-glucose | cytosol | 3.2.1.21 | WP_000871482.1 | -
MADGBG: beta-glucosidase (methyl-alpha-D-glucoside) | H2O + alpha-Methyl-D-glucoside <=> D-glucose + methanol | cytosol | 3.2.1.21 | WP_000871482.1 | -
MBDGBG: beta-glucosidase | H2O + beta-Methylglucoside <=> D-glucose + methanol | cytosol | 3.2.1.21 | WP_000871482.1 | -
S1FBFRCTSLT: Sucrose:sucrose 1F-beta-D-fructosyltransferase | 2 Sucrose <=> 1F-beta-D-Fructosylsucrose + D-glucose | cytosol | - | BC00_RS21570 or WP_001359716.1 | -
CELLBK: beta-glucoside kinase, cellobiose kinase | ATP + cellobiose => 6-Phospho-beta-D-glucosyl-(1,4)-D-glucose + ADP + H+ | cytosol | - | BC00_RS20400 or WP_001116570.1 | -
GLCS1: glycogen synthase (ADPGlc) | ADP alpha-D-glucoside(2-) => ADP + Glycogen + H+ | cytosol | 2.4.1.21 | BC00_RS07525 | -
GLCP: glycogen phosphorylase | Glycogen + phosphate => D-Glucose 1-phosphate | cytosol | - | BC00_RS07600 or (BC00_RS07530 or WP_000993449.1 or WP_000081903.1) | -
G16BPSi: 3 phospho D glyceroyl phosphate alpha D glucose 1 phosphate 6 phosphotransferase | 3-Phospho-D-glyceroyl phosphate + D-Glucose 1-phosphate => 3-Phospho-D-glycerate + Alpha-D-Glucose 1,6-bisphosphate | cytosol | - | BC00_RS04565 | -
G1PPTi: D Glucose 1 phosphate D glucose 1 phosphate 6 phosphotransferase irreversible | 2 D-Glucose 1-phosphate + H+ => Alpha-D-Glucose 1,6-bisphosphate + D-glucose | cytosol | - | WP_001301733.1 | -
MLTP1: Maltodextrin phosphorylase (maltopentaose) | maltopentaose + phosphate <=> D-Glucose 1-phosphate + Maltotetraose | cytosol | 2.4.1.1 | BC00_RS07600 | -
MLTP2: Maltodextrin phosphorylase (maltohexaose) | Maltohexaose + phosphate <=> D-Glucose 1-phosphate + maltopentaose | cytosol | 2.4.1.1 | BC00_RS07600 | -
MLTP3: Maltodextrin phosphorylase (maltoheptaose) | maltoheptaose + phosphate <=> D-Glucose 1-phosphate + Maltohexaose | cytosol | 2.4.1.1 | BC00_RS07600 | -
AMALT4: Amylomaltase (maltohexaose) | Maltose + Maltohexaose => D-glucose + maltoheptaose | cytosol | 2.4.1.25 | BC00_RS07605 | -
AMALT3: Amylomaltase (maltopentaose) | Maltose + maltopentaose => D-glucose + Maltohexaose | cytosol | 2.4.1.25 | BC00_RS07605 | -
AMALT2: Amylomaltase (maltotetraose) | Maltose + Maltotetraose => D-glucose + maltopentaose | cytosol | 2.4.1.25 | BC00_RS07605 | -
MALT6PH: maltose-6-phosphate hydrolase | H2O + Maltose 6-phosphate => D-Glucose 6-phosphate + D-glucose | cytosol | 3.2.1.122 | BC00_RS05935 | -
TRE6PS: alpha,alpha-trehalose-phosphate synthase (UDP-forming) | D-Glucose 6-phosphate + UDPglucose => H+ + alpha,alpha-Trehalose 6-phosphate + UDP | cytosol | 2.4.1.15 | BC00_RS16185 | -
TRE6PH: trehalose-6-phosphate hydrolase | H2O + alpha,alpha-Trehalose 6-phosphate => D-Glucose 6-phosphate + D-glucose | cytosol | 3.2.1.93 | BC00_RS02740 | -
TRE6PP: trehalose-phosphatase | H2O + alpha,alpha-Trehalose 6-phosphate => phosphate + Trehalose | cytosol | 3.1.3.12 | BC00_RS16180 | -
MTI: maltose trehalose isomerase | Trehalose <=> Maltose | cytosol | 5.4.99.16 | BC00_RS10245 or WP_000064228.1 | -
AMALT1: Amylomaltase (maltotriose) | Maltose + maltotriose => D-glucose + Maltotetraose | cytosol | 2.4.1.25 | BC00_RS07605 | -
MALT: Alpha-Glucosidase | H2O + Maltose => 2 D-glucose | cytosol | 3.2.1.20 | (WP_000380861.1 or WP_000695518.1) or BC00_RS24580 | -
MALTATr: maltose O-acetyltransferase | Acetyl-CoA + Maltose <=> Acetyl-maltose + CoA | cytosol | 2.3.1.79 | WP_000102564.1 or BC00_RS24300 | -
TREH: Alpha, Alpha-Trehalase | H2O + Trehalose => 2 D-glucose | cytosol | 3.2.1.28 | WP_000934216.1 or BC00_RS06915 or (BC00_RS17795 or WP_000945916.1) | -
UDPGP: UDPglucose Pyrophosphohydrolase | H2O + UDPglucose => D-Glucose 1-phosphate + 2 H+ + UMP | cytosol | 3.6.1.45, 3.6.1.8, 3.6.1.9 | BC00_RS24195 | -